f6p_gapfilled (CRISPR-CARB/Rhodobacter_sphaeroides_GEMs): Reactions with no subsystem (part 1 of 5)
Organism: Cereibacter sphaeroides
937 reactions and 743 genes.

1. D Glucosamine 1 phosphate 1 6 phosphomutase (RXN0044_c), EC 5.4.2.2
   D Glucosamine1 phosphate c <=> D Glucosamine phosphate c  (cytosol)
   Genes: RSP_1863

2. N Acetyl D glucosamine 6 phosphate amidohydrolase (RXN0045_c), EC 3.5.1.25
   N Acetyl D glucosamine 6 phosphate c + H2O_c <=> Acetate_c + D Glucosamine phosphate c  (cytosol)
   Genes: RSP_1296

3. Acetaldehyde NAD oxidoreductase (RXN0029_c), EC 1.2.1.3
   Acetaldehyde_c + H2O_c + NAD_c <=> Acetate_c + 2 H_c + NADH_c  (cytosol)
   Genes: RSP_4003 or RSP_3740 or RSP_2372 or RSP_1507 or RSP_1292 or RSP_3656

4. N2 Acetyl L ornithine amidohydrolase (RXN0100_c), EC 3.5.1.14
   N Acetylornithine c + H2O_c <=> Acetate_c + Ornithine_c  (cytosol)
   Genes: RSP_0237 or RSP_3695

5. N acetyl L citrulline amidohydrolase (RXN0101_c)
   N Acetyl L citrulline c + H2O_c <=> Acetate_c + Citrulline_c  (cytosol)
   Genes: RSP_0237 or RSP_3695

6. O Acetylhomoserine succinate lyase adding cysteine (RXN0165_c)
   O Acetyl L homoserine c + Selenocysteine_c <=> Selenocystathionine + Acetate_c + H_c  (cytosol)
   Genes: RSP_2917

7. UDP 3 O acetylglucosamine deacetylase (RXN0453_c), EC 3.5.1.-
   H2O_c + UDP 3 O beta hydroxymyristoyl N acetylglucosamine c <=> Acetate_c + UDP 3 O beta hydroxymyristoyl D glucosamine c  (cytosol)
   Genes: RSP_2115

8. Precorrin 5 Precorrin 6X (RXN0644_c), EC 2.1.1.152
   S Adenosyl L methionine c + H2O_c + Precorrin 5 c <=> Acetate_c + S Adenosyl homocysteine c + H_c + Precorrin 6A c  (cytosol)
   Genes: RSP_2819

9. Acetate CoA ligase AMP forming (RXN0814_c), EC 6.2.1.1
   Acetate_c + ATP_c + CoA_c => Acetyl CoA c + AMP_c + PPi_c  (cytosol)
   Genes: RSP_0579

10. Acetyl CoA D glucosamine 1 phosphate N acetyltransferase (RXN0042_c), EC 2.3.1.4
   Acetyl CoA c + D Glucosamine1 phosphate c => N Acetyl D glucosamine1 phosphate c + CoA_c + H_c  (cytosol)
   Genes: RSP_2503

11. UTP N acetyl alpha D glucosamine 1 phosphate uridylyltransferase (RXN0043_c), EC 2.7.7.23
   N Acetyl D glucosamine1 phosphate c + H_c + UTP_c <=> PPi_c + UDP N acetylglucosamine c  (cytosol)
   Genes: RSP_2503

12. L aspartate L glutamine amido ligase AMP forming (RXN0018_c), EC 6.3.5.4
   L Aspartate c + ATP_c + L Glutamine c + H2O_c <=> AMP_c + L Asparagine c + L Glutamate c + H_c + PPi_c  (cytosol)
   Genes: RSP_2557 or RSP_7386

13. L Citrulline L aspartate ligase AMP forming (RXN0091_c), EC 6.3.4.5
   L Aspartate c + ATP_c + Citrulline_c <=> AMP_c + L Argininosuccinate c + H_c + PPi_c  (cytosol)
   Genes: RSP_1212

14. Biotinyl 5 AMP apo carboxylase ligase AMP forming (RXN0108_c), EC 6.3.4.10
   Apo carboxylase c + Biotinyl 5 AMP c <=> AMP_c + Holo carboxylase c + 2 H_c  (cytosol)
   Genes: RSP_2532

15. ATP 2 amino 4 hydroxy 6 hydroxymethyl 7 8 dihydropteridine (RXN0325_c), EC 2.7.6.3
   6 hydroxymethyl dihydropterin c + ATP_c <=> 2 Amino 4 hydroxy 6 hydroxymethyl 7 8 dihydropteridinediphosphate c + AMP_c  (cytosol)
   Genes: RSP_1668

16. 2 amino 4 hydroxy 6 hydroxymethyl 7 8 dihydropteridine diphosphate 4 aminobenzoate 2 amino 4 hydroxydihydropteridine 6 methenyltransferase (RXN0327_c), EC 2.5.1.15
   ABEE_c + 2 Amino 4 hydroxy 6 hydroxymethyl 7 8 dihydropteridinediphosphate c => Dihydropteroate_c + H_c + PPi_c  (cytosol)
   Genes: RSP_1862

17. 2 Amino 4 hydroxy 6 hydroxymethyl 7 8 dihydropteridine 4 (RXN0326_c), EC 2.5.1.15
   ABEE_c + 6 hydroxymethyl dihydropterin c <=> Dihydropteroate_c + H2O_c  (cytosol)
   Genes: RSP_1862

18. 7 8 dihydropteroate L glutamate ligase ADP forming (RXN0332_c), EC 6.3.2.17
   ATP_c + Dihydropteroate_c + L Glutamate c <=> ADP_c + Dihydrofolate_c + H_c + Phosphate_c  (cytosol)
   Genes: RSP_0930

19. ATP L aspartate 4 phosphotransferase (RXN0005_c), EC 2.7.2.4
   L Aspartate c + ATP_c <=> 4 Phospho L aspartate c + ADP_c  (cytosol)
   Genes: RSP_1849

20. L Aspartate 4 semialdehyde NADP oxidoreductase phosphorylating (RXN0463_c), EC 1.2.1.11
   L Aspartate4 semialdehyde c + NADP_c + Phosphate_c <=> 4 Phospho L aspartate c + H_c + NADPH_c  (cytosol)
   Genes: RSP_1376

21. L alanine NAD oxidoreductase deaminating (RXN0001_c), EC 1.4.1.1
   L Alanine c + H2O_c + NAD_c <=> H_c + NADH_c + NH3_c + Pyruvate_c  (cytosol)
   Genes: RSP_0723

22. L alanine NADP oxidoreductase aminating (RXN0002_c)
   H_c + NADPH_c + NH3_c + Pyruvate_c => L Alanine c + H2O_c + NADP_c  (cytosol)
   Genes: RSP_0723

23. L Alanine tRNAAla ligase AMP forming (RXN0056_c), EC 6.1.1.7
   L Alanine c + ATP_c + tRNAAla_c => L Alanyl tRNA c + AMP_c + PPi_c  (cytosol)
   Genes: RSP_0451 and (RSP_4325 or RSP_4330 or RSP_4339 or RSP_4349 or RSP_4354)

24. CustomReaction (RXN1391_c)
   0.049752 5 Methyltetrahydrofolate c + 0.00834 LPS_c + 0.024071 SQDG + 6.76934e-05 Spheroidenone + 0.0274 GlcNAc 1 4 Mur2Acoyl L Ala g D Glu A2pm D Ala D Alan diphosphoundecaprenol c + 5e-05 Acetyl CoA c + 0.817579 L Alanyl tRNA c + 5.9e-05 S Adenosyl L methionine c + 0.000995 AMP_c + 0.430368 L Arginyl tRNA c + 0.142057 Asn tRNAAsn c + 0.333865 L Aspartyl tRNAAsp c + 48.8796 ATP_c + 5.9e-05 Biotinyl 5 AMP c + 0.002407 Cardiolipin_c + 5.9e-05 CoA_c + 0.0907388 CTP_c + 0.0713284 L Cysteinyl tRNACys c + 0.0185403 dATP_c + 0.0411528 dCTP_c + 0.0185643 dGTP_c + 0.0414882 TTP_c + 1e-05 FAD_c + 0.00299 Glucose 1 phosphate c + 0.400398 Gln tRNAGln c + 0.160039 L Glutamyl tRNA Glu c + 0.552645 Glycyl tRNAGly c + 5.9e-05 GSH_c + 0.0934719 GTP_c + 5.9e-05 Heme O + 0.136063 L Histidyl tRNAHis c + 0.290109 L Isoleucyl tRNAIle c + 0.550248 L Leucyl tRNA c + 0.166633 L Lysyl tRNA c + 0.158241 L Methionyl tRNA c + 0.00214 NAD_c + 5e-05 NADH_c + 0.000129 NADP_c + 0.000398 NADPH_c + 0.038513 Lecithin_c + 0.077027 Phosphatidylethanolamine_c + 0.086655 Phosphatidylglycerol_c + 0.203795 L Phenylalanyl tRNAPhe c + 0.323675 L Prolyl tRNAPro c + 0.03483 Putrescine_c + 5.9e-05 Pyridoxal phosphate c + 5.9e-05 Q_c + 5.9e-05 Riboflavin_c + 0.273326 L Seryl tRNASer c + 0.00697 Spermidine_c + 3e-06 Succinyl CoA c + 5.9e-05 TPP_c + 0.312886 L Threonyl tRNAThr c + 0.0629368 L Tryptophanyl tRNATrp c + 0.120479 L Tyrosyl tRNATyr c + 5.9e-05 Bactoprenyl diphosphate c + 0.0437295 UTP_c + 0.451946 L Valyl tRNAVal c => 48.8341 ADP_c + 48.8341 H2O_c + 48.8341 H_c + 48.8341 Phosphate_c + 0.28447 PPi_c + 0.817579 tRNAAla_c + 0.430368 tRNAArg_c + 0.142057 tRNAAsn_c + 0.333865 tRNAAsp_c + 0.0713284 tRNACys_c + 0.400398 tRNAGln_c + 0.160039 tRNA Glu c + 0.552645 tRNAGly_c + 0.136063 tRNAHis_c + 0.290109 tRNAIle_c + 0.550248 tRNALeu_c + 0.166633 tRNALys_c + 0.158241 tRNAMet_c + 0.203795 tRNAPhe_c + 0.323675 tRNAPro_c + 0.273326 tRNASer_c + 0.312886 tRNAThr_c + 0.0629368 tRNATrp_c + 0.120479 tRNATyr_c + 0.451946 tRNAVal_c  (cytosol)
   Genes: unknown gene

25. ATP N acetyl D glucosamine 6 phosphotransferase (RXN0041_c), EC 2.7.1.59
   N Acetyl D glucosamine c + ATP_c <=> N Acetyl D glucosamine 6 phosphate c + ADP_c + H_c  (cytosol)
   Genes: RSP_1405

26. ATP D ribulose 5 phosphate 1 phosphotransferase (RXN0110_c), EC 2.7.1.19
   ATP_c + D Ribulose5 phosphate c <=> ADP_c + H_c + D Ribulose 1 5 bisphosphate c  (cytosol)
   Genes: RSP_1284 or RSP_3267

27. 10 Formyltetrahydrofolate L glutamate ligase ADP forming (RXN0331_c), EC 6.3.2.17
   10 Formyltetrahydrofolate c + ATP_c + L Glutamate c <=> 10 Formyl THF L glutamate c + ADP_c + H_c + Phosphate_c  (cytosol)
   Genes: RSP_0930

28. Tetrahydrofolate L glutamate gamma ligase ADP forming (RXN0333_c), EC 6.3.2.17
   ATP_c + L Glutamate c + Tetrahydrofolate_c <=> ADP_c + H_c + Phosphate_c + THF L glutamate c  (cytosol)
   Genes: RSP_0930

29. L glutamate L cysteine gamma ligase ADP forming (RXN0356_c), EC 6.3.2.2
   ATP_c + L Cysteine c + L Glutamate c <=> ADP_c + gamma Glutamylcysteine c + H_c + Phosphate_c  (cytosol)
   Genes: RSP_1005

30. gamma L glutamyl L cysteine glycine ligase ADP forming (RXN0357_c), EC 6.3.2.3
   ATP_c + gamma Glutamylcysteine c + Glycine_c <=> ADP_c + GSH_c + H_c + Phosphate_c  (cytosol)
   Genes: RSP_1815

31. ATP glycerol 3 phosphotransferase (RXN0361_c), EC 2.7.1.30
   ATP_c + Glycerol_c <=> ADP_c + Glycerol 3 phosphate c + H_c  (cytosol)
   Genes: RSP_2662

32. ATP choline phosphotransferase (RXN0383_c), EC 2.7.1.32
   ATP_c + Choline_c <=> ADP_c + Phosphocholine_c  (cytosol)
   Genes: RSP_1457

33. ATP pyruvate 2 O phosphotransferase (RXN0410_c), EC 2.7.1.40
   ADP_c + H_c + Phosphoenolpyruvate_c => ATP_c + Pyruvate_c  (cytosol)
   Genes: RSP_1766 or RSP_1848

34. L Glutamate ammonia ligase ADP forming (RXN0006_c), EC 6.3.1.2
   ATP_c + L Glutamate c + NH3_c => ADP_c + L Glutamine c + H_c + Phosphate_c  (cytosol)
   Genes: RSP_0147

35. ATP D glucose 6 phosphotransferase (RXN0414_c), EC 2.7.1.1
   ATP_c + D Glucose c <=> ADP_c + D glucose 6 phosphate c + H_c  (cytosol)
   Genes: RSP_2875

36. ATP 3 phospho D glycerate 1 phosphotransferase (RXN0418_c), EC 2.7.2.3
   3 Phosphoglycerate c + ATP_c <=> 1 3 Bisphospho D glycerate c + ADP_c  (cytosol)
   Genes: RSP_4044

37. D glyceraldehyde 3 phosphate NAD oxidoreductase phosphorylating (RXN0417_c), EC 1.2.1.13
   Glyceraldehyde3 phosphate c + NAD_c + Phosphate_c <=> 1 3 Bisphospho D glycerate c + H_c + NADH_c  (cytosol)
   Genes: RSP_3269

38. Succinate semialdehyde NAD oxidoreductase (RXN0003_c), EC 1.2.1.24
   H2O_c + NAD_c + 4 Oxobutanoate c <=> 2 H_c + NADH_c + Succinate_c  (cytosol)
   Genes: RSP_1012 or RSP_4032

39. L Glutamate NADP oxidoreductase transaminating (RXN0008_c), EC 1.4.1.13
   2 Oxoglutarate c + L Glutamine c + H_c + NADPH_c => 2 L Glutamate c + NADP_c  (cytosol)
   Genes: RSP_1149

40. L Aspartate 2 oxoglutarate aminotransferase (RXN0007_c), EC 2.6.1.1
   2 Oxoglutarate c + L Aspartate c <=> L Glutamate c + Oxaloacetate_c  (cytosol)
   Genes: RSP_0763 or RSP_3439

41. L Phenylalanine 2 oxoglutarate aminotransferase (RXN0012_c), EC 2.6.1.58
   2 Oxoglutarate c + L Phenylalanine c <=> L Glutamate c + Phenylpyruvate_c  (cytosol)
   Genes: RSP_0763 or RSP_3439 or RSP_2980 or RSP_3437 or RSP_1984 or RSP_2284 or RSP_0886

42. L Tyrosine 2 oxoglutarate aminotransferase (RXN0013_c), EC 2.6.1.5
   2 Oxoglutarate c + L Tyrosine c <=> p hydroxyphenylpyruvate c + L Glutamate c  (cytosol)
   Genes: RSP_0763 or RSP_3439 or RSP_2980 or RSP_3437 or RSP_1984 or RSP_2284 or RSP_0886

43. 4 hydroxyphenylpyruvate oxygen oxidoreductase decarboxylating (RXN1709_c), EC 1.2.3.-
   2 p hydroxyphenylpyruvate c + O2_c => 2 4 Hydroxyphenylacetate c + 2 CO2_c  (cytosol)
   Genes: unknown gene

44. 4 Hydroxyphenylacetaldehyde NAD oxidoreductase (RXN1711_c), EC 1.2.1.29
   4 Hydroxyphenylacetaldehyde c + H2O_c + NAD_c <=> 4 Hydroxyphenylacetate c + 2 H_c + NADH_c  (cytosol)
   Genes: RSP_1507

45. L erythro 4 Hydroxyglutamate 2 oxoglutarate aminotransferase (RXN0016_c)
   4 Hydroxy L glutamate c + 2 Oxoglutarate c + H_c <=> CPD0841 + L Glutamate c  (cytosol)
   Genes: RSP_0763 or RSP_3439 or RSP_2980 or RSP_3437 or RSP_1768 or RSP_3455

46. D Aspartate 2 oxoglutarate aminotransferase (RXN0171_c)
   CPD0841 + D Aspartate c <=> 4 Hydroxy L glutamate c + H_c + Oxaloacetate_c  (cytosol)
   Genes: RSP_1768 or RSP_3455

47. L erythro 4 Hydroxyglutamate NADP oxidoreductase (RXN0021_c)
   4 Hydroxy L glutamate c + 3 H_c + NADPH_c <=> L 4 Hydroxyglutamatesemialdehyde c + H2O_c + NADP_c  (cytosol)
   Genes: RSP_2166

48. L 4 Hydroxyglutamate semialdehyde dehydratase (RXN1355_c)
   L 4 Hydroxyglutamatesemialdehyde c => 3 Hydroxy L 1 pyrroline 5 carboxylate c + H2O_c + H_c  (cytosol)
   Genes: unknown gene

49. L 1 Pyrroline 3 hydroxy 5 carboxylate NADP oxidoreductase (RXN0022_c), EC 1.5.1.12
   3 Hydroxy L 1 pyrroline 5 carboxylate c + 2 H2O_c + NADP_c <=> 4 Hydroxy L glutamate c + 2 H_c + NADPH_c  (cytosol)
   Genes: RSP_2166

50. N Carbamoyl beta alanine amidohydrolase (RXN0025_c), EC 3.5.1.6
   3 Ureidopropanoate c + H2O_c + 2 H_c => beta Alanine c + CO2_c + NH3_c  (cytosol)
   Genes: RSP_1455 or RSP_0184

51. beta alanine 2 oxoglutarate aminotransferase (RXN0023_c), EC 2.6.1.19
   2 Oxoglutarate c + beta Alanine c <=> L Glutamate c + 3 Oxopropanoate c  (cytosol)
   Genes: unknown gene

52. L Cysteine 2 oxoglutarate aminotransferase (RXN0014_c), EC 2.6.1.1
   2 Oxoglutarate c + L Cysteine c <=> L Glutamate c + Mercaptopyruvate_c  (cytosol)
   Genes: RSP_0763 or RSP_3439 or RSP_2980 or RSP_3437

53. L Cysteate 2 oxoglutarate aminotransferase (RXN0015_c), EC 2.6.1.1
   L Cysteate c + 2 Oxoglutarate c <=> 3 Sulfopyruvate c + L Glutamate c  (cytosol)
   Genes: RSP_0763 or RSP_3439 or RSP_2980 or RSP_3437

54. 4 aminobutanoate 2 oxoglutarate aminotransferase (RXN0024_c), EC 2.6.1.19
   GABA_c + 2 Oxoglutarate c <=> L Glutamate c + 4 Oxobutanoate c  (cytosol)
   Genes: unknown gene

55. L Glutamate NAD oxidoreductase deaminating (RXN0028_c), EC 1.4.1.4
   L Glutamate c + H2O_c + NAD_c <=> 2 Oxoglutarate c + H_c + NADH_c + NH3_c  (cytosol)
   Genes: RSP_0398

56. N2 Acetyl L ornithine 2 oxoglutarate aminotransferase (RXN0098_c), EC 2.6.1.11
   N Acetylornithine c + 2 Oxoglutarate c <=> 2 Acetamido 5 oxopentanoate c + L Glutamate c  (cytosol)
   Genes: RSP_2008 or RSP_1494

57. N Acetyl L glutamate 5 semialdehyde NADP 5 oxidoreductase (RXN0097_c), EC 1.2.1.38
   2 Acetamido 5 oxopentanoate c + NADP_c + Phosphate_c <=> n acetylglutamyl phosphate c + H_c + NADPH_c  (cytosol)
   Genes: RSP_2946

58. 3 Ureidoisobutyrate amidohydrolase (RXN0026_c), EC 3.5.1.6
   3 Ureidoisobutyrate c + H2O_c + 2 H_c <=> 3 Aminoisobutanoate c + CO2_c + NH3_c  (cytosol)
   Genes: RSP_1455 or RSP_0184

59. L 3 amino isobutanoate 2 oxoglutarate aminotransferase (RXN1083_c)
   3 Aminoisobutanoate c + 2 Oxoglutarate c <=> 3 Oxo 2 methylpropanoate c + L Glutamate c  (cytosol)
   Genes: unknown gene

60. S Methylmalonate semialdehyde NAD oxidoreductase CoA propanoylating (RXN0691_c), EC 1.2.1.27
   3 Oxo 2 methylpropanoate c + CoA_c + NAD_c => CO2_c + NADH_c + Propionyl CoA c  (cytosol)
   Genes: RSP_2962

61. 3 phospho D glycerate carboxy lyase dimerizing (RXN0109_c), EC 4.1.1.39
   CO2_c + H2O_c + D Ribulose 1 5 bisphosphate c => 2 3 Phosphoglycerate c + 2 H_c  (cytosol)
   Genes: (RSP_1282 and RSP_1281) or RSP_3271

62. 3 Phospho D glycerate NAD 2 oxidoreductase (RXN0397_c), EC 1.1.1.95
   3 Phosphoglycerate c + NAD_c <=> 3 Phosphonooxypyruvate c + H_c + NADH_c  (cytosol)
   Genes: RSP_3407 or RSP_3447 or RSP_1352

63. 3 Phosphoserine 2 oxoglutarate aminotransferase (RXN0395_c), EC 2.6.1.52
   2 Oxoglutarate c + phosphoserine_c <=> 3 Phosphonooxypyruvate c + L Glutamate c  (cytosol)
   Genes: RSP_1351

64. L Glutamate tRNAGlu ligase AMP forming (RXN0053_c), EC 6.1.1.24
   ATP_c + L Glutamate c + tRNA Glu c => AMP_c + L Glutamyl tRNA Glu c + PPi_c  (cytosol)
   Genes: RSP_0797 and RSP_1995

65. Pantoate beta alanine ligase AMP forming (RXN0525_c), EC 6.3.2.1
   beta Alanine c + ATP_c + Pantoate_c <=> AMP_c + H_c + PAN_c + PPi_c  (cytosol)
   Genes: RSP_1757

66. 4 Phosphopantothenate L cysteine ligase (RXN0530_c), EC 6.3.2.5
   4 phosphopantothenate c + ATP_c + L Cysteine c <=> R 4 Phosphopantothenoyl L cysteine c + AMP_c + H_c + PPi_c  (cytosol)
   Genes: RSP_0599

67. N R 4 Phosphopantothenoyl L cysteine carboxy lyase (RXN0529_c), EC 4.1.1.36
   R 4 Phosphopantothenoyl L cysteine c + H_c => CO2_c + Phosphopantetheine_c  (cytosol)
   Genes: RSP_0599

68. Isocitrate NADP oxidoreductase decarboxylating (RXN0142_c), EC 1.1.1.42
   Isocitrate_c + NADP_c <=> 2 Oxoglutarate c + CO2_c + NADPH_c  (cytosol)
   Genes: RSP_1559 or RSP_0446

69. N Succinyl L 2 6 diaminoheptanedioate 2 oxoglutarate amino transferase (RXN0099_c), EC 2.6.1.17
   2 Oxoglutarate c + N Succinyl L 2 6 diaminopimelate c <=> L Glutamate c + N Succinyl L 2 amino 6 oxopimelate c  (cytosol)
   Genes: RSP_2008 and RSP_1494

70. ATP L glutamate 5 phosphotransferase (RXN0088_c), EC 2.7.2.11
   ATP_c + L Glutamate c => ADP_c + L Glutamyl 5 phosphate c  (cytosol)
   Genes: RSP_3823

71. ATP 2 3 2 3 tetrakis3 hydroxytetradecanoyl D glucosaminyl beta D 1 6 glucosaminyl beta phosphate 4 O phosphotransferase (RXN0456_c), EC 2.7.1.130
   ATP_c + H_c + Lipid A disaccharide c <=> ADP_c + Lipid IVA c  (cytosol)
   Genes: RSP_1462

72. ATP NAD 2 phosphotransferase (RXN0493_c), EC 2.7.1.23
   ATP_c + NAD_c <=> ADP_c + H_c + NADP_c  (cytosol)
   Genes: RSP_0825

73. reduced ferredoxin dinitrogen oxidoreductase ATP hydrolysing (RXN0505_c), EC 1.18.6.1
   Ethyne + ATP_c + Reducedferredoxin_c + H2O_c + H_c <=> Ethylene + ADP_c + Oxidizedferredoxin_c + Phosphate_c  (cytosol)
   Genes: RSP_0539 and RSP_0540 and RSP_0541

74. ATP pantothenate 4 phosphotransferase (RXN0526_c), EC 2.7.1.34
   ATP_c + Pantetheine_c <=> ADP_c + H_c + Phosphopantetheine_c  (cytosol)
   Genes: RSP_2533

75. ATP pantothenate 4 phosphotransferase (RXN0527_c), EC 2.7.1.33
   ATP_c + PAN_c <=> 4 phosphopantothenate c + ADP_c + H_c  (cytosol)
   Genes: RSP_2533

76. ATP 2 dehydro 3 deoxy D gluconate 6 phosphotransferase (RXN0538_c), EC 2.7.1.45
   2 keto 3 deoxygluconate c + ATP_c <=> 2 Keto 3 deoxy 6 phosphogluconate c + ADP_c + H_c  (cytosol)
   Genes: unknown gene

77. 2 dehydro 3 deoxy D gluconate 6 phosphate (RXN0567_c), EC 4.1.2.14
   2 Keto 3 deoxy 6 phosphogluconate c <=> Glyceraldehyde3 phosphate c + Pyruvate_c  (cytosol)
   Genes: RSP_2645

78. D glyceraldehyde 3 phosphate aldose ketose isomerase (RXN0351_c), EC 5.3.1.1
   Glyceraldehyde3 phosphate c <=> Glycerone phosphate c  (cytosol)
   Genes: RSP_1947

79. sn Glycerol 3 phosphate acceptor 2 oxidoreductase (RXN0362_c), EC 1.1.99.5
   FAD_c + Glycerol 3 phosphate c <=> Glycerone phosphate c + FADH2_c  (cytosol)
   Genes: RSP_2670 or RSP_1510

80. D fructose 1 6 bisphosphate D glyceraldehyde 3 phosphate lyase (RXN0555_c), EC 4.1.2.13
   D fructose 1 6 bisphosphate c <=> Glycerone phosphate c + Glyceraldehyde3 phosphate c  (cytosol)
   Genes: RSP_4045

81. Sedoheptulose 1 7 bisphosphate D glyceraldehyde 3 phosphate lyase (RXN0571_c), EC 4.1.2.13
   Sedoheptulose 1 7 bisphosphate c <=> Glycerone phosphate c + D Erythrose4 phosphate c  (cytosol)
   Genes: RSP_4045

82. Phosphoenolpyruvate D erythrose 4 phosphate (RXN0593_c), EC 2.5.1.54
   D Erythrose4 phosphate c + H2O_c + Phosphoenolpyruvate_c => DAHP_c + Phosphate_c  (cytosol)
   Genes: RSP_2921

83. 2 Dehydro 3 deoxy D arabino heptonate 7 phosphate phosphate lyase (RXN0594_c), EC 4.6.1.3
   DAHP_c => 5 Dehydroquinate c + Phosphate_c  (cytosol)
   Genes: RSP_2818

84. 3 Dehydroquinate hydro lyase (RXN0595_c), EC 4.2.1.10
   5 Dehydroquinate c <=> 3 Dehydroshikimate c + H2O_c  (cytosol)
   Genes: RSP_3376

85. Shikimate NADP 3 oxidoreductase (RXN0596_c), EC 1.1.1.25
   NADP_c + Shikimate_c <=> 3 Dehydroshikimate c + H_c + NADPH_c  (cytosol)
   Genes: RSP_1234

86. D Glyceraldehyde NAD oxidoreductase (RXN0030_c), EC 1.2.1.3
   D Glyceraldehyde c + H2O_c + NAD_c <=> Glycerate_c + 2 H_c + NADH_c  (cytosol)
   Genes: RSP_4003 or RSP_3740 or RSP_2372 or RSP_1507 or RSP_1292

87. D glycerate NADP 2 oxidoreductase (RXN0427_c), EC 1.1.1.29
   Glycerate_c + NAD_c <=> H_c + Hydroxypyruvate_c + NADH_c  (cytosol)
   Genes: RSP_3071 or RSP_3442

88. 4 aminobutanal NAD 1 oxidoreductase (RXN0031_c), EC 1.2.1.3
   4 Aminobutanal c + H2O_c + NAD_c <=> GABA_c + 2 H_c + NADH_c  (cytosol)
   Genes: RSP_4003 or RSP_3740 or RSP_2372 or RSP_1507 or RSP_1292

89. ATP alpha D glucose 1 phosphate adenyltransferase (RXN0039_c), EC 2.7.7.27
   ATP_c + Glucose 1 phosphate c + H_c <=> ADPglucose_c + PPi_c  (cytosol)
   Genes: RSP_2227 or RSP_2886

90. ADP glucose 1 4 alpha D glucan 4 alpha D glucosyltransferase (RXN0847_c), EC 2.4.1.21
   ADPglucose_c => ADP_c + Glycogen_c + H_c  (cytosol)
   Genes: RSP_2885

91. ATP D xylulose 5 phosphotransferase (RXN0544_c), EC 2.7.1.17
   ATP_c + D Lyxulose c <=> ADP_c + H_c + D Xylulose5 phosphate c  (cytosol)
   Genes: RSP_1177

92. ATP D ribulose 5 phosphotransferase (RXN0547_c), EC 2.7.1.47
   ATP_c + D Ribulose c <=> ADP_c + H_c + D Ribulose5 phosphate c  (cytosol)
   Genes: RSP_3705

93. ATP D ribose 5 phosphotransferase (RXN0564_c), EC 2.7.1.15
   deoxyribose 5 phosphate c + ADP_c + H_c <=> ATP_c + Thyminose_c  (cytosol)
   Genes: RSP_1216 or RSP_3738 or RSP_3692

94. hydrogen carbonate L glutamine amido ligase ADP forming (RXN0011_c), EC 6.3.5.5
   2 ATP_c + L Glutamine c + H2O_c + H2CO3_c => 2 ADP_c + Carbamoylphosphate_c + L Glutamate c + 2 H_c + Phosphate_c  (cytosol)
   Genes: RSP_1874 and RSP_0818

95. UDP N acetylmuramate L alanine ligase ADP forming (RXN0575_c), EC 6.3.2.8
   L Alanine c + ATP_c + UDP MurNAc c <=> ADP_c + H_c + Phosphate_c + UDP N acetylmuramoyl L alanine c  (cytosol)
   Genes: RSP_2108

96. UDP N acetylmuramoyl L alanine D glutamate ligaseADP forming (RXN0576_c), EC 6.3.2.9
   ATP_c + D Glutamate c + UDP N acetylmuramoyl L alanine c <=> ADP_c + H_c + Phosphate_c + UDP N acetylmuramoyl L alanyl D glutamate c  (cytosol)
   Genes: RSP_2103

97. UDP N acetylmuramoyl L alanyl D glutamate L meso 2 6 (RXN0577_c), EC 6.3.2.13
   meso 2 6 Diaminopimelate c + ATP_c + UDP N acetylmuramoyl L alanyl D glutamate c <=> ADP_c + H_c + Phosphate_c + UDP N acetylmuramoyl L alanyl D gamma glutamyl meso 2 6 diaminopimelate c  (cytosol)
   Genes: RSP_2099

98. D alanine D alanine ligase ADP forming (RXN0578_c)
   2 D Alanine c + ATP_c <=> ADP_c + Ala Ala c + H_c + Phosphate_c  (cytosol)
   Genes: RSP_2111

99. UDP N acetylmuramoyl L alanyl D glutamyl L lysine alanyl D alanine (RXN0579_c), EC 6.3.2.10
   Ala Ala c + ATP_c + UDP N acetylmuramoyl L alanyl gamma D glutamyl L lysine c <=> ADP_c + H_c + Phosphate_c + UDPMurAcoyl L Ala D gamma Glu L Lys D Ala D Ala c  (cytosol)
   Genes: RSP_2100

100. UDP N acetylmuramoyl L alanyl D glutamyl meso 2 6 diaminoheptanedioate D alanyl D alanine ligaseADP forming (RXN0580_c), EC 6.3.2.10
   Ala Ala c + ATP_c + 3 H_c + UDP N acetylmuramoyl L alanyl D gamma glutamyl meso 2 6 diaminopimelate c <=> ADP_c + Phosphate_c + UDP N acetylmuramoyl L alanyl D glutamyl 6 carboxy L lysyl D alanyl D alanine c  (cytosol)
   Genes: RSP_2100

101. UDP N acetylmuramoyl L alanyl D glutamate L lysine gamma ligase ADP forming (RXN0586_c), EC 6.3.2.7
   ATP_c + L Lysine c + UDP N acetylmuramoyl L alanyl D glutamate c <=> ADP_c + H_c + Phosphate_c + UDP N acetylmuramoyl L alanyl gamma D glutamyl L lysine c  (cytosol)
   Genes: RSP_2099

102. ATP shikimate 3 phosphotransferase (RXN0597_c), EC 2.7.1.71
   ATP_c + Shikimate_c <=> ADP_c + H_c + 3 phosphoshikimate c  (cytosol)
   Genes: RSP_2817

103. Magnesium protoporphyrin IX chelatase (RXN0623_c), EC 6.6.1.1
   ATP_c + H2O_c + Mg_c + Protoporphyrin_c <=> ADP_c + 2 H_c + Mg protoporphyrin IX c + Phosphate_c  (cytosol)
   Genes: RSP_0274 and RSP_0273 and RSP_0287

104. rxn06887 (RXN0648_c), EC 6.3.5.9
   2 ATP_c + 2 L Glutamine c + 2 H2O_c + Hydrogenobyrinate_c <=> 2 ADP_c + 2 L Glutamate c + 2 H_c + Hydrogenobyrinate diamide c + 2 Phosphate_c  (cytosol)
   Genes: RSP_3185

105. hydrogenobyrinic acid a c diamide cobalt cobalt ligase ADP forming (RXN0649_c)
   ATP_c + Co2_c + H2O_c + Hydrogenobyrinate diamide c <=> ADP_c + CobIIyrinate diamide c + 4 H_c + Phosphate_c  (cytosol)
   Genes: RSP_2827 and RSP_1977 and RSP_1976

106. adenosylcobyric acid synthase glutamine hydrolysing (RXN0652_c), EC 6.3.5.10
   Adenosyl cobyrinate diamide c + 4 ATP_c + 4 L Glutamine c + 4 H2O_c <=> Adenosylcobyric acid c + 4 ADP_c + 4 L Glutamate c + 3 H_c + 4 Phosphate_c  (cytosol)
   Genes: RSP_0796

107. adenosylcobyric acid R 1 aminopropan 2 yl phosphate ligase (RXN0653_c), EC 6.3.1.10
   Adenosylcobyric acid c + R 1 Aminopropan 2 yl phosphate c + ATP_c <=> Adenosyl cobinamide phosphate c + ADP_c + H_c + Phosphate_c  (cytosol)
   Genes: RSP_0430

108. Adenosyl cobinamide kinase (RXN0655_c), EC 2.7.1.156
   Adenosyl cobinamide c + ATP_c <=> Adenosyl cobinamide phosphate c + ADP_c + H_c  (cytosol)
   Genes: RSP_0602

109. rxn04413 (RXN0656_c), EC 2.7.1.156
   Adenosyl cobinamide c + GTP_c <=> Adenosyl cobinamide phosphate c + GDP_c + H_c  (cytosol)
   Genes: RSP_0602

110. Adenosyl cobinamide phosphate guanyltransferase (RXN0657_c), EC 2.7.7.62
   Adenosyl cobinamide phosphate c + GTP_c + H_c <=> Adenosylcobinamide GDP c + PPi_c  (cytosol)
   Genes: RSP_0602

111. Adenosylcobalamin 5 phosphate synthase (RXN0658_c), EC 2.7.8.26
   Adenosylcobinamide GDP c + alpha Ribazole c <=> Calomide_c + GMP_c + H_c  (cytosol)
   Genes: RSP_2427

112. Biomass_Aero
   0.049752 5 Methyltetrahydrofolate c + 0.00834 LPS_c + 0.024071 SQDG + 0.0274 GlcNAc 1 4 Mur2Acoyl L Ala g D Glu A2pm D Ala D Alan diphosphoundecaprenol c + 5e-05 Acetyl CoA c + 6.76934e-05 Calomide_c + 0.817579 L Alanyl tRNA c + 5.9e-05 S Adenosyl L methionine c + 0.000995 AMP_c + 0.430368 L Arginyl tRNA c + 0.142057 Asn tRNAAsn c + 0.333865 L Aspartyl tRNAAsp c + 48.8796 ATP_c + 5.9e-05 Biotinyl 5 AMP c + 0.002407 Cardiolipin_c + 5.9e-05 CoA_c + 0.0907388 CTP_c + 0.0713284 L Cysteinyl tRNACys c + 0.0185403 dATP_c + 0.0411528 dCTP_c + 0.0185643 dGTP_c + 0.0414882 TTP_c + 1e-05 FAD_c + 0.00299 Glucose 1 phosphate c + 0.400398 Gln tRNAGln c + 0.160039 L Glutamyl tRNA Glu c + 0.552645 Glycyl tRNAGly c + 5.9e-05 GSH_c + 0.0934719 GTP_c + 48.8341 H2O_c + 5.9e-05 Heme O + 0.136063 L Histidyl tRNAHis c + 0.290109 L Isoleucyl tRNAIle c + 0.550248 L Leucyl tRNA c + 0.166633 L Lysyl tRNA c + 0.158241 L Methionyl tRNA c + 0.00214 NAD_c + 5e-05 NADH_c + 0.000129 NADP_c + 0.000398 NADPH_c + 0.038513 Lecithin_c + 0.077027 Phosphatidylethanolamine_c + 0.086655 Phosphatidylglycerol_c + 0.203795 L Phenylalanyl tRNAPhe c + 0.323675 L Prolyl tRNAPro c + 0.03483 Putrescine_c + 5.9e-05 Pyridoxal phosphate c + 5.9e-05 QH2_c + 5.9e-05 Riboflavin_c + 0.273326 L Seryl tRNASer c + 0.00697 Spermidine_c + 3e-06 Succinyl CoA c + 5.9e-05 TPP_c + 0.312886 L Threonyl tRNAThr c + 0.0629368 L Tryptophanyl tRNATrp c + 0.120479 L Tyrosyl tRNATyr c + 5.9e-05 Bactoprenyl diphosphate c + 0.0437295 UTP_c + 0.451946 L Valyl tRNAVal c => Biomass + 48.8341 ADP_c + 48.8341 H_c + 48.8341 Phosphate_c + 0.28447 PPi_c + 0.817579 tRNAAla_c + 0.430368 tRNAArg_c + 0.142057 tRNAAsn_c + 0.333865 tRNAAsp_c + 0.0713284 tRNACys_c + 0.400398 tRNAGln_c + 0.160039 tRNA Glu c + 0.552645 tRNAGly_c + 0.136063 tRNAHis_c + 0.290109 tRNAIle_c + 0.550248 tRNALeu_c + 0.166633 tRNALys_c + 0.158241 tRNAMet_c + 0.203795 tRNAPhe_c + 0.323675 tRNAPro_c + 0.273326 tRNASer_c + 0.312886 tRNAThr_c + 0.0629368 tRNATrp_c + 0.120479 tRNATyr_c + 0.451946 tRNAVal_c  (cytosol)

113. CustomReaction (RXN0664_c)
   Protochlorophyllide + ATP_c + Reducedferredoxin_c + H2O_c + H_c <=> Chlorophyllide + ADP_c + Oxidizedferredoxin_c + Phosphate_c  (cytosol)
   Genes: RSP_0285 and RSP_0286 and RSP_0288

114. chlorophyllide a phytyl diphosphate phytyltransferase (RXN0624_c), EC 2.5.1.62
   Chlorophyllide + Phytyl_diphosphate <=> Chlorophyll_a + PPi_c  (cytosol)
   Genes: RSP_0279

115. UTP alpha D glucose 1 phosphate uridylyltransferase (RXN0048_c), EC 2.7.7.9
   Glucose 1 phosphate c + H_c + UTP_c <=> PPi_c + UDP glucose c  (cytosol)
   Genes: RSP_2565 or RSP_1159

116. biotin CoA ligase AMP forming (RXN0107_c), EC 6.3.4.10
   ATP_c + BIOT_c + H_c <=> Biotinyl 5 AMP c + PPi_c  (cytosol)
   Genes: RSP_2532

117. Biomass (biomass0)
   5.9e-05 2 Octaprenylphenol c + 0.049752 5 Methyltetrahydrofolate c + 0.00317621 Bacterio chlorophyll a c + 0.00834 LPS_c + 0.027828 SQDG + 0.00142908 Spheroidene + 0.0274 GlcNAc 1 4 Mur2Acoyl L Ala g D Glu A2pm D Ala D Alan diphosphoundecaprenol c + 5e-05 Acetyl CoA c + 0.831653 L Alanyl tRNA c + 5.9e-05 S Adenosyl L methionine c + 0.000995 AMP_c + 0.437777 L Arginyl tRNA c + 0.144503 Asn tRNAAsn c + 0.339612 L Aspartyl tRNAAsp c + 53.6466 ATP_c + 5.9e-05 Biotinyl 5 AMP c + 0.002783 Cardiolipin_c + 5.9e-05 CoA_c + 0.0612705 CTP_c + 0.0725563 L Cysteinyl tRNACys c + 0.010573 dATP_c + 0.0234682 dCTP_c + 0.0105867 dGTP_c + 0.0236595 TTP_c + 1e-05 FAD_c + 0.00299 Glucose 1 phosphate c + 0.407291 Gln tRNAGln c + 0.162794 L Glutamyl tRNA Glu c + 0.562159 Glycyl tRNAGly c + 5.9e-05 GSH_c + 0.063116 GTP_c + 5.9e-05 Heme O + 0.138406 L Histidyl tRNAHis c + 0.295103 L Isoleucyl tRNAIle c + 0.55972 L Leucyl tRNA c + 0.169501 L Lysyl tRNA c + 0.160965 L Methionyl tRNA c + 0.00214 NAD_c + 5e-05 NADH_c + 0.000129 NADP_c + 0.000398 NADPH_c + 0.044525 Lecithin_c + 0.08905 Phosphatidylethanolamine_c + 0.100182 Phosphatidylglycerol_c + 0.207304 L Phenylalanyl tRNAPhe c + 0.329247 L Prolyl tRNAPro c + 0.03483 Putrescine_c + 5.9e-05 Riboflavin_c + 0.278031 L Seryl tRNASer c + 0.00697 Spermidine_c + 3e-06 Succinyl CoA c + 5.9e-05 TPP_c + 0.318272 L Threonyl tRNAThr c + 0.0640202 L Tryptophanyl tRNATrp c + 0.122553 L Tyrosyl tRNATyr c + 5.9e-05 Bactoprenyl diphosphate c + 0.029528 UTP_c + 0.459726 L Valyl tRNAVal c => Biomass + 53.6157 ADP_c + 53.6157 H2O_c + 53.6157 H_c + 53.6157 Phosphate_c + 0.28447 PPi_c + 0.831653 tRNAAla_c + 0.437777 tRNAArg_c + 0.144503 tRNAAsn_c + 0.339612 tRNAAsp_c + 0.0725563 tRNACys_c + 0.407291 tRNAGln_c + 0.162794 tRNA Glu c + 0.562159 tRNAGly_c + 0.138406 tRNAHis_c + 0.295103 tRNAIle_c + 0.55972 tRNALeu_c + 0.169501 tRNALys_c + 0.160965 tRNAMet_c + 0.207304 tRNAPhe_c + 0.329247 tRNAPro_c + 0.278031 tRNASer_c + 0.318272 tRNAThr_c + 0.0640202 tRNATrp_c + 0.122553 tRNATyr_c + 0.459726 tRNAVal_c  (cytosol)

118. CustomReaction (RXN0672_c)
   Chlorophyllide + ATP_c + Reducedferredoxin_c + H2O_c + H_c <=> CPD0663 + ADP_c + Oxidizedferredoxin_c + Phosphate_c  (cytosol)
   Genes: RSP_0260 and RSP_0261 and RSP_0262

119. CustomReaction (RXN0665_c)
   CPD0663 + H2O_c => CPD0664_c  (cytosol)
   Genes: RSP_0284

120. CustomReaction (RXN0666_c)
   CPD0664_c + Oxidizedferredoxin_c <=> CPD0037_c + Reducedferredoxin_c + 2 H_c  (cytosol)
   Genes: RSP_0263

121. chlorophyllide a phytyl diphosphate phytyltransferase (RXN0626_c)
   Phytyl_diphosphate + CPD0037_c <=> Bacterio chlorophyll a c + PPi_c  (cytosol)
   Genes: RSP_0279

122. Biomass_Photo
   5.9e-05 2 Octaprenylphenol c + 0.049752 5 Methyltetrahydrofolate c + 0.00317621 Bacterio chlorophyll a c + 0.00834 LPS_c + 0.027828 SQDG + 0.00142908 Spheroidene + 0.0274 GlcNAc 1 4 Mur2Acoyl L Ala g D Glu A2pm D Ala D Alan diphosphoundecaprenol c + 5e-05 Acetyl CoA c + 0.831653 L Alanyl tRNA c + 5.9e-05 S Adenosyl L methionine c + 0.000995 AMP_c + 0.437777 L Arginyl tRNA c + 0.144503 Asn tRNAAsn c + 0.339612 L Aspartyl tRNAAsp c + 53.6466 ATP_c + 5.9e-05 Biotinyl 5 AMP c + 0.002783 Cardiolipin_c + 5.9e-05 CoA_c + 0.0612705 CTP_c + 0.0725563 L Cysteinyl tRNACys c + 0.010573 dATP_c + 0.0234682 dCTP_c + 0.0105867 dGTP_c + 0.0236595 TTP_c + 1e-05 FAD_c + 0.00299 Glucose 1 phosphate c + 0.407291 Gln tRNAGln c + 0.162794 L Glutamyl tRNA Glu c + 0.562159 Glycyl tRNAGly c + 5.9e-05 GSH_c + 0.063116 GTP_c + 5.9e-05 Heme O + 0.138406 L Histidyl tRNAHis c + 0.295103 L Isoleucyl tRNAIle c + 0.55972 L Leucyl tRNA c + 0.169501 L Lysyl tRNA c + 0.160965 L Methionyl tRNA c + 0.00214 NAD_c + 5e-05 NADH_c + 0.000129 NADP_c + 0.000398 NADPH_c + 0.044525 Lecithin_c + 0.08905 Phosphatidylethanolamine_c + 0.100182 Phosphatidylglycerol_c + 0.207304 L Phenylalanyl tRNAPhe c + 0.329247 L Prolyl tRNAPro c + 0.03483 Putrescine_c + 5.9e-05 Riboflavin_c + 0.278031 L Seryl tRNASer c + 0.00697 Spermidine_c + 3e-06 Succinyl CoA c + 5.9e-05 TPP_c + 0.318272 L Threonyl tRNAThr c + 0.0640202 L Tryptophanyl tRNATrp c + 0.122553 L Tyrosyl tRNATyr c + 5.9e-05 Bactoprenyl diphosphate c + 0.029528 UTP_c + 0.459726 L Valyl tRNAVal c => Biomass + 53.6157 ADP_c + 53.6157 H2O_c + 53.6157 H_c + 53.6157 Phosphate_c + 0.28447 PPi_c + 0.831653 tRNAAla_c + 0.437777 tRNAArg_c + 0.144503 tRNAAsn_c + 0.339612 tRNAAsp_c + 0.0725563 tRNACys_c + 0.407291 tRNAGln_c + 0.162794 tRNA Glu c + 0.562159 tRNAGly_c + 0.138406 tRNAHis_c + 0.295103 tRNAIle_c + 0.55972 tRNALeu_c + 0.169501 tRNALys_c + 0.160965 tRNAMet_c + 0.207304 tRNAPhe_c + 0.329247 tRNAPro_c + 0.278031 tRNASer_c + 0.318272 tRNAThr_c + 0.0640202 tRNATrp_c + 0.122553 tRNATyr_c + 0.459726 tRNAVal_c  (cytosol)

123. CustomReaction (RXN0673_c)
   CPD0665_c + ATP_c + Reducedferredoxin_c + H2O_c + H_c <=> CPD0664_c + ADP_c + Oxidizedferredoxin_c + Phosphate_c  (cytosol)
   Genes: RSP_0260 and RSP_0261 and RSP_0262

124. ATP propanoate phosphotransferase (RXN0695_c), EC 2.7.2.1
   ATP_c + Propionate_c <=> ADP_c + Propionyl phosphate c  (cytosol)
   Genes: RSP_1254

125. 5 Phospho D ribosylamine glycine ligase ADP forming (RXN0701_c), EC 6.3.4.13
   ATP_c + Glycine_c + 5 Phosphoribosylamine c <=> ADP_c + GAR_c + H_c + Phosphate_c  (cytosol)
   Genes: RSP_1847

126. 5 Phosphoribosylformylglycinamide L glutamine amido ligase (RXN0703_c), EC 6.3.5.3
   ATP_c + N Formyl GAR c + L Glutamine c + H2O_c <=> ADP_c + 5 Phosphoribosylformylglycinamidine c + L Glutamate c + H_c + Phosphate_c  (cytosol)
   Genes: RSP_2951

127. 1 5 Phosphoribosyl 5 amino 4 carboxyimidazole L aspartate ligase (RXN0707_c), EC 6.3.2.6
   5 Phosphoribosyl 4 carboxy 5 aminoimidazole c + L Aspartate c + ATP_c <=> SAICAR_c + ADP_c + H_c + Phosphate_c  (cytosol)
   Genes: RSP_2126 and RSP_2258

128. 1 5 Phosphoribosyl 5 amino 4 N succinocarboxamide imidazole AMP lyase (RXN0709_c), EC 4.3.2.2
   SAICAR_c <=> AICAR_c + Fumarate_c  (cytosol)
   Genes: RSP_2221

129. 10 Formyltetrahydrofolate 5 phosphoribosyl 5 amino 4 imidazolecarboxamide formyltransferase (RXN0710_c), EC 2.1.2.3
   10 Formyltetrahydrofolate c + AICAR_c <=> FAICAR_c + Tetrahydrofolate_c  (cytosol)
   Genes: RSP_1100

130. IMP 1 2 hydrolase decyclizing (RXN0781_c), EC 3.5.4.10
   H2O_c + IMP_c <=> FAICAR_c  (cytosol)
   Genes: RSP_1100

131. 5 Methyltetrahydrofolate L homocysteine S methyltransferase (RXN0155_c), EC 2.1.1.14
   5 Methyltetrahydrofolate c + Homocysteine_c <=> H_c + L Methionine c + Tetrahydrofolate_c  (cytosol)
   Genes: RSP_3346 and RSP_3347

132. UDP glucose NAD 6 oxidoreductase (RXN0049_c), EC 1.1.1.22
   H2O_c + 2 NAD_c + UDP glucose c <=> 3 H_c + 2 NADH_c + UDPglucuronate_c  (cytosol)
   Genes: RSP_0653

133. Urea_amidohydrolase (RXN0076_c), EC 3.5.1.5
   H2O_c + 2 H_c + Urea_c => CO2_c + 2 NH3_c  (cytosol)
   Genes: RSP_6111 and RSP_0308 and RSP_0309

134. acetyl CoA malonyl acyl carrier protein C acyltransferase (RXN0248_c), EC 2.3.1.86
   Acetyl ACP c + Malonyl acyl carrierprotein c <=> ACP + Acetoacetyl ACP c + CO2_c  (cytosol)
   Genes: RSP_2612 or RSP_3177 or RSP_3468 or RSP_2464 or RSP_2777

135. acetyl CoA acyl carrier protein S acetyltransferase (RXN0249_c), EC 2.3.1.86
   ACP + Acetyl CoA c + H_c <=> Acetyl ACP c + CoA_c  (cytosol)
   Genes: RSP_2612

136. acetyl CoA oxaloacetate C acetyltransferase thioester hydrolysing (RXN0146_c), EC 2.3.3.1
   Citrate_c + CoA_c + H_c <=> Acetyl CoA c + H2O_c + Oxaloacetate_c  (cytosol)
   Genes: RSP_1994

137. Acetyl CoA L glutamate N acetyltransferase (RXN0095_c), EC 2.3.1.1
   Acetyl CoA c + L Glutamate c => N Acetyl L glutamate c + CoA_c + H_c  (cytosol)
   Genes: RSP_1167

138. N2 Acetyl L ornithine L glutamate N acetyltransferase (RXN0094_c), EC 2.3.1.35
   N Acetylornithine c + L Glutamate c <=> N Acetyl L glutamate c + Ornithine_c  (cytosol)
   Genes: RSP_1167

139. ATP N acetyl L glutamate 5 phosphotransferase (RXN0096_c), EC 2.7.2.8
   N Acetyl L glutamate c + ATP_c => n acetylglutamyl phosphate c + ADP_c  (cytosol)
   Genes: RSP_1068

140. ATP GDP phosphotransferase (RXN0735_c), EC 2.7.4.6
   ATP_c + GDP_c <=> ADP_c + GTP_c  (cytosol)
   Genes: RSP_2894

141. ATP IDP phosphotransferase (RXN0736_c), EC 2.7.4.6
   ATP_c + IDP_c <=> ADP_c + ITP_c  (cytosol)
   Genes: RSP_2894

142. ATP dADP phosphotransferase (RXN0737_c), EC 2.7.4.6
   ATP_c + dADP_c <=> ADP_c + dATP_c  (cytosol)
   Genes: RSP_2894